Porphyrin and chlorophyll metabolism in Listeria monocytogenes serotype 1/2a str. 10-1047
Subsystem of 1196190.3 (emmamglass/PATHGENN), a genome-scale metabolic model of Listeria monocytogenes serotype 1/2a str. 10-1047. It holds 48 reactions and 52 genes.
The model file names no subsystems; reactions are grouped by the subsystem or pathway that their identifiers have in BiGG, VMH, KEGG or MetaCyc, so a group may be only a fragment of its pathway.
Identifiers like tto:Thethe_02117 are KEGG genes, often of other species, which seem to stand in for this genome's matching genes.

1. ATP:cobinamide Cobeta-adenosyltransferase (rxn05029_c), EC 2.5.1.17
   Cobinamide + ATP <=> Triphosphate + Adenosyl cobinamide  (cytosol)
   Genes: tto:Thethe_02117 or lmn:LM5578_1282

2. ATP:cob(I)yrinic acid-a,c-diamide Cobeta-adenosyltransferase (rxn03535_c), EC 2.5.1.17
   Cob(I)yrinate diamide + ATP <=> Adenosyl cobyrinate diamide + Triphosphate  (cytosol)
   Genes: tto:Thethe_02117 or lmn:LM5578_1282

3. Atp:Cob(I)Alamin Co-Beta-Adenosyltransferase (rxn08194_c), EC 2.5.1.17
   Cbl + ATP <=> Calomide + Triphosphate  (cytosol)
   Genes: tto:Thethe_02117 or lmn:LM5578_1254 or lmn:LM5578_1282

4. Cobs (rxn19322_c), EC 2.7.8.26
   alpha-Ribazole + Adenosylcobinamide-GDP <=> H+ + GMP + Calomide  (cytosol)
   Genes: lmn:LM5578_1221

5. adenosylcobyric acid synthase (glutamine-hydrolysing) (rxn03540_c), EC 6.3.5.10
   4 H2O + 4 ATP + 4 L-Glutamine + Adenosyl cobyrinate diamide <=> Adenosylcobyric acid + 4 ADP + 4 Phosphate + 4 L-Glutamate + 4 H+  (cytosol)
   Genes: lmn:LM5578_1281

6. Cobyrinate:L-Glutamine Amido-Ligase (Adp-Forming) (rxn06979_c), EC 6.3.5.11
   2 L-Glutamine + Cobyrinate + 2 H2O + 2 ATP <=> 2 L-Glutamate + Cob(II)yrinate diamide + 2 ADP + 2 Phosphate + 2 H+  (cytosol)
   Genes: lmn:LM5578_1264

7. rxn06887 (rxn06887_c), EC 6.3.5.9
   Hydrogenobyrinate + 2 H2O + 2 ATP + 2 L-Glutamine <=> Hydrogenobyrinate diamide + 2 ADP + 2 Phosphate + 2 L-Glutamate + 2 H+  (cytosol)
   Genes: lmn:LM5578_1264

8. Adenosylcobinamide-Phosphate Synthase (rxn24142_c), EC 6.3.1.10
   ATP + (R)-1-Aminopropan-2-yl phosphate + Adenosylcobyric acid <=> ADP + Phosphate + H+ + Adenosyl cobinamide phosphate  (cytosol)
   Genes: lmn:LM5578_1265

9. rxn04413 (rxn04413_c), EC 2.7.1.156
   Adenosyl cobinamide + GTP <=> GDP + Adenosyl cobinamide phosphate + H+  (cytosol)
   Genes: adg:Adeg_1704 or lmo:lmo1147

10. Adenosyl cobinamide phosphate guanyltransferase (rxn03537_c), EC 2.7.7.62
   GTP + Adenosyl cobinamide phosphate <=> Adenosylcobinamide-GDP + PPi  (cytosol)
   Genes: adg:Adeg_1704 or lmo:lmo1147

11. Adenosyl cobinamide kinase (rxn03536_c), EC 2.7.1.156
   Adenosyl cobinamide + ATP <=> Adenosyl cobinamide phosphate + ADP + H+  (cytosol)
   Genes: adg:Adeg_1704 or lmo:lmo1147

12. adenosylcobyric acid:(R)-1-aminopropan-2-ol ligase (ADP-forming) (rxn05054_c), EC 6.3.1.10
   1-Aminopropan-2-ol + ATP + Adenosylcobyric acid <=> ADP + Phosphate + H+ + Adenosyl cobinamide  (cytosol)
   Genes: lmn:LM5578_1265

13. Ferroxidase, Iron Ii:Oxygen Oxidoreductase (rxn31826_c), EC 1.16.3.1
   4 Fe2+ + O2 + 4 H+ <=> 4 fe3 + 2 H2O  (cytosol)
   Genes: smt:Smal_1283

14. precorrin-8X methylmutase (rxn04052_c), EC 5.4.1.2, 5.4.99.60
   Cobalt-precorrin 8 <=> H+ + Cobyrinate  (cytosol)
   Genes: lmn:LM5578_1266

15. Precorrin 8X 11,12-methylmutase (rxn03512_c), EC 5.4.1.2, 5.4.99.61
   Precorrin 8 + 3 H+ <=> Hydrogenobyrinate  (cytosol)
   Genes: lmn:LM5578_1266

16. 3-hydroxyethylbacteriochlorophyllide-a:ferredoxin oxidoreductase (rxn15930_c)
   2-devinyl-2-hydroxyethylchlorophyllide a + 2 H+ + Reducedferredoxin <=> 3-Hydroxyethylbacteriochlorophyllide a + Oxidizedferredoxin  (cytosol)
   Genes: mpur:MARPU_13275

17. 3-vinylbacteriochlorophyllide-a:ferredoxin oxidoreductase (rxn15923_c)
   Chlorophyllide + 2 H+ + Reducedferredoxin <=> 2-deacetyl-2-vinyl bacteriochlorophyllide a + Oxidizedferredoxin  (cytosol)
   Genes: mpur:MARPU_13275

18. (S)-4-Amino-5-oxopentanoate 4,5-aminomutase (rxn38136_c), EC 5.4.3.8
   L-Glutamate1-semialdehyde <=> 5-Aminolevulinate  (cytosol)
   Genes: lmn:LM5578_1699 or lmn:LM5578_1832

19. 5-Aminolevulinate hydro-lyase(adding 5-aminolevulinate and (rxn28081_c), EC 4.2.1.24
   2 5-Aminolevulinate => Porphobilinogen + 2 H2O + H+  (cytosol)
   Genes: lmn:LM5578_1700

20. (4-[2-carboxyethyl]-3-[carboxymethyl]pyrrol-2-yl)methyltransferase (hydrolysing) (rxn30743_c), EC 2.5.1.61, 4.3.1.8
   H2O + 4 Porphobilinogen => 4 NH3 + Hydroxymethylbilane  (cytosol)
   Genes: lmo:lmo1556

21. Hydroxymethylbilane hydro-lyase(cyclizing) (rxn31104_c), EC 4.2.1.75
   Hydroxymethylbilane <=> UroporphyrinogenIII + H2O  (cytosol)
   Genes: lmn:LM5578_1274 or ial:IALB_0540 or lmn:LM5578_1701

22. Uroporphyrinogen Methyltransferase (rxn35413_c), EC 2.1.1.107
   2 S-Adenosyl-L-methionine + UroporphyrinogenIII <=> 2 S-Adenosyl-homocysteine + H+ + Precorrin 2  (cytosol)
   Genes: lmn:LM5578_1274 or hhk:HH1059_16390

23. S-Adenosyl-L-Methionine:Cobalt-Precorrin-5B (C1)-Methyltransferase (rxn07587_c), EC 2.1.1.195
   Cobalt-precorrin 5B + S-Adenosyl-L-methionine <=> Cobalt-precorrin 6 + S-Adenosyl-homocysteine + H+  (cytosol)
   Genes: fpa:FPR_29210 or fpr:FP2_02770 or lmn:LM5578_1267 or pth:PTH_0951

24. Precorrin 5 <=> Precorrin 6X (rxn03534_c), EC 2.1.1.152
   Precorrin 5 + H2O + S-Adenosyl-L-methionine <=> Precorrin 6A + S-Adenosyl-homocysteine + Acetate + 2 H+  (cytosol)
   Genes: mbry:B1812_16085

25. S-Adenosyl-L-methionine:precorrin-3B C17-methyltransferase (rxn03513_c), EC 2.1.1.131
   Precorrin 3B + S-Adenosyl-L-methionine <=> Precorrin 4 + S-Adenosyl-homocysteine + 2 H+  (cytosol)
   Genes: lmn:LM5578_1272

26. precorrin-3B C17-methyltransferase (rxn04047_c), EC 2.1.1.131
   Cobalt-precorrin 3 + S-Adenosyl-L-methionine <=> Cobalt-precorrin 4 + S-Adenosyl-homocysteine + H+  (cytosol)
   Genes: lmn:LM5578_1272

27. S-Adenosyl-L-methionine:precorrin-4 C20-methyltransferase (rxn02775_c), EC 2.1.1.130
   S-Adenosyl-L-methionine + Precorrin 2 <=> Precorrin 3A + S-Adenosyl-homocysteine + H+  (cytosol)
   Genes: lmn:LM5578_1276

28. S-adenosyl-L-methionine:cobalt-factor-II C20-methyltransferase (rxn14270_c), EC 2.1.1.151
   Cobalt-precorrin 2 + S-Adenosyl-L-methionine <=> Cobalt-factor III + S-Adenosyl-homocysteine + H+  (cytosol)
   Genes: lmn:LM5578_1276

29. S-adenosyl-L-methionine:precorrin-4 C11 methyltransferase (rxn03514_c), EC 2.1.1.133
   S-Adenosyl-L-methionine + Precorrin 4 <=> Precorrin 5 + S-Adenosyl-homocysteine + H+  (cytosol)
   Genes: lmo:lmo1197

30. Precorrin-4 C11-Methyltransferase (rxn30072_c), EC 2.1.1.133
   S-Adenosyl-L-methionine + Cobalt-precorrin 4 <=> S-Adenosyl-homocysteine + Cobalt-precorrin 5  (cytosol)
   Genes: lmo:lmo1197

31. Cobalt-Precorrin5A Hydrolase (rxn30256_c), EC 3.7.1.12
   Cobalt-precorrin 5 + H2O <=> H+ + Acetaldehyde + Cobalt-precorrin 5B  (cytosol)
   Genes: lmn:LM5578_1271

32. precorrin-6Y:NADP+ oxidoreductase (rxn03492_c), EC 1.3.1.54
   Precorrin 6B + NADP <=> Precorrin 6A + NADPH + H+  (cytosol)
   Genes: lmo:lmo1200

33. precorrin-6A reductase (rxn04050_c), EC 1.3.1.54
   NADPH + 2 H+ + Cobalt-precorrin 6 <=> Cobalt-precorrin 6B + NADP  (cytosol)
   Genes: lmo:lmo1200

34. S-Adenosyl-L-methionine:uroporphyrin-III C-methyltransferase (rxn02774_c), EC 1.3.1.76
   Precorrin 2 + NAD <=> NADH + 2 H+ + Sirohydrochlorin  (cytosol)
   Genes: lmr:LMR479A_1162 or hhk:HH1059_16390

35. Sirohydrochlorin Ferrochelatase (rxn28987_c), EC 4.99.1.4
   Sirohydrochlorin + Fe2+ <=> Siroheme + 2 H+  (cytosol)
   Genes: lmr:LMR479A_1162 or hhk:HH1059_16390

36. Anaerobic Cobalt Chelatase (rxn37661_c), EC 4.99.1.3
   Co2+ + Sirohydrochlorin <=> 2 H+ + Cobalt-precorrin 2  (cytosol)
   Genes: kal:KALB_1452 or lmn:LM5578_1275 or lgo:JCM16774_2166

37. Uroporphyrinogen Iii Decarboxylase (rxn27432_c), EC 4.1.1.37
   4 H+ + UroporphyrinogenIII => CoproporphyrinogenIII + 4 CO2  (cytosol)
   Genes: lmo:lmo2212

38. Coproporphyrinogen-Iii:S-Adenosyl-L-Methionine Oxidoreductase(Decarboxylating) (rxn32318_c), EC 1.3.98.3, 1.3.99.22
   2 S-Adenosyl-L-methionine + CoproporphyrinogenIII <=> 2 5'-Deoxyadenosine + 2 CO2 + 2 L-Methionine + ProtoporphyrinogenIX  (cytosol)
   Genes: csr:Cspa_c34350 or bwh:A9C19_05950

39. Protoporphyrinogen Oxidase (Ppox) (rxn31241_c), EC 1.3.3.4
   3 O2 + 2 ProtoporphyrinogenIX <=> 2 Protoporphyrin + 6 H2O  (cytosol)
   Genes: lmo:lmo0884

40. Magnesium-protoporphyrin IX chelatase (rxn38539_c), EC 6.6.1.1
   Mg + H2O + ATP + Protoporphyrin <=> Mg-protoporphyrin IX + ADP + Phosphate + 3 H+  (cytosol)
   Genes: mka:MK0192 or gvi:gvip115

41. FCLT (rxn30378_c), EC 4.99.1.1
   Protoporphyrin + Fe2+ <=> Heme + 2 H+  (cytosol)
   Genes: lmn:LM5578_2414 or aaci:ASQ49_08020

42. Heme O Biosynthesis (rxn38143_c), EC 2.5.1.-
   H2O + Heme + Farnesyldiphosphate <=> hemeO + PPi + H+  (cytosol)
   Genes: lmn:LM5578_2258

43. threonine-phosphate synthase (rxn10609_c), EC 2.7.1.-, 2.7.1.177
   L-Threonine + ATP <=> L-Threonine phosphate + ADP + H+  (cytosol)
   Genes: lmn:LM5578_1243

44. L-threonine-O-3-phosphate carboxy-lyase (rxn04385_c), EC 4.1.1.81
   L-Threonine phosphate + H+ => (R)-1-Aminopropan-2-yl phosphate + CO2  (cytosol)
   Genes: lmn:LM5578_1242

45. RXN-10642 (rxn35415_c), EC 4.1.1.37
   UroporphyrinogenI + 4 H+ => CoproporphyrinogenI + 4 CO2  (cytosol)
   Genes: lmo:lmo2212

46. CobT (rxn38087_c), EC 2.4.2.21
   Dimethylbenzimidazole + Nicotinate ribonucleotide <=> H+ + Niacin + alpha-Ribazole 5'-phosphate  (cytosol)
   Genes: bpsa:BBU_1201

47. alpha-ribazole 5-phosphate phosphatase (rxn03150_c), EC 3.1.3.73
   alpha-Ribazole 5'-phosphate + H2O => alpha-Ribazole + Phosphate  (cytosol)
   Genes: thep:DYI95_010310 or cig:E7741_09155 or lmn:LM5578_1222 or lba:Lebu_0267 or sace:GIY23_07320

48. Atp-Dependent Ferredoxin:Protochlorophyllide-A 7,8-Oxidoreductase (rxn04160_c), EC 1.18.-.-, 1.3.7.7
   Protochlorophyllide + H2O + ATP + H+ <=> ADP + Phosphate + Chlorophyllide  (cytosol)
   Genes: paa:Paes_2027